Vitamin B2 metabolism in Enterococcus faecium E1185
Subsystem of AGORA2 Enterococcus faecium E1185, a genome-scale metabolic model of Enterococcus faecium E1185, version 2.01. It holds 11 reactions and 10 genes.

1. 3,4-Dihydroxy-2-butanone-4-phosphate synthase, EC 4.1.99.12
   D-ribulose 5-phosphate(2-) → 3,4-dihydroxy-2-butanone 4-phosphate + Formate + H+  (cytosol)
   Genes: 1138891.3.2521_6.peg

2. riboflavin synthase, EC 2.5.1.9
   4-(1-D-Ribitylamino)-5-aminouracil + 3,4-dihydroxy-2-butanone 4-phosphate → 6,7-Dimethyl-8-(1-D-ribityl)lumazine + 2 H2O + phosphate  (cytosol)
   Genes: 1138891.3.2522_8.peg

3. riboflavin synthase, EC 2.5.1.9
   2 6,7-Dimethyl-8-(1-D-ribityl)lumazine → 4-(1-D-Ribitylamino)-5-aminouracil + Riboflavin  (cytosol)
   Genes: 1138891.3.2520_10.peg

4. Riboflavin Kinase, EC 2.7.1.26
   ATP + Riboflavin → ADP + FMN + H+  (cytosol)
   Genes: 1138891.3.692_17_19.peg

5. FMN Adenylyltransferase, EC 2.7.7.2
   ATP + FMN + H+ → FAD + Diphosphate  (cytosol)
   Genes: 1138891.3.692_17_19.peg

6. diaminohydroxyphosphoribosylaminopryrimidine deaminase (25drapp), EC 3.5.4.26
   2,5-Diamino-6-(ribosylamino)-4-(3H)-pyrimidinone 5-phosphate + H2O + H+ → 5-Amino-6-(5-phosphoribosylamino)uracil + Ammonium  (cytosol)
   Genes: 1138891.3.2519_2_5.peg

7. 5-amino-6-(5-phosphoribosylamino)uracil reductase, EC 1.1.1.193
   5-Amino-6-(5-phosphoribosylamino)uracil + H+ + NADPH → 5-Amino-6-(5-phosphoribitylamino)uracil + NADP+  (cytosol)
   Genes: 1138891.3.2519_2_5.peg

8. Ferroxidase, EC 1.16.3.1
   4 Fe2+ + 4 H+ + O2 → 4 Fe3+ + 2 H2O  (cytosol)
   Genes: OGU_RS17715

9. GTP cyclohydrolase II, EC 3.5.4.25
   GTP + 3 H2O → 2,5-Diamino-6-hydroxy-4-(5-phosphoribosylamino)-pyrimidine + Formate + 2 H+ + Diphosphate  (cytosol)
   Genes: 1138891.3.2521_6.peg

10. diaminohydroxyphosphoribosylaminopyrimidine deaminase, EC 3.5.4.26
   2,5-Diamino-6-hydroxy-4-(5-phosphoribosylamino)-pyrimidine + H2O + H+ → 5-Amino-6-(5-phosphoribosylamino)uracil + Ammonium  (cytosol)
   Genes: OGU_RS18440 and OGU_RS18440

11. GTP diphosphokinase, EC 2.7.6.5
   ATP + GTP → AMP + Guanosine 3-diphosphate 5-triphosphate + H+  (cytosol)
   Genes: (OGU_RS13320 or OGU_RS20290) or OGU_RS13425

Genes: 1138891.3.2519_2_5.peg, 1138891.3.2521_6.peg, OGU_RS18440, OGU_RS17715, 1138891.3.692_17_19.peg, OGU_RS13320, OGU_RS20290, OGU_RS13425, 1138891.3.2522_8.peg, 1138891.3.2520_10.peg